Galactose metabolism in Ligilactobacillus ruminis
Subsystem of 1623.0 (lanl/friendlyNets), a genome-scale metabolic model of Ligilactobacillus ruminis. It holds 14 reactions and 11 genes.
The model file names no subsystems; reactions are grouped by the subsystem or pathway that their identifiers have in BiGG, VMH, KEGG or MetaCyc, so a group may be only a fragment of its pathway.

- D-Tagatose 6-phosphate + ATP -> D-Tagatose 1,6-biphosphate + ADP + H+ in the cytosol. ATP:D-tagatose-6-phosphate 1-phosphotransferase (EC 2.7.1.11, 2.7.1.144, 2.7.1.56), encoded by WP_003698501.1.
- UDP-glucose <-> UDP-galactose in the cytosol. UDPglucose 4-epimerase (EC 5.1.3.2), encoded by WP_003692112.1.
- UDP-galactose <-> UDP-D-galacto-1,4-furanose in the cytosol. UDP-D-galactopyranose furanomutase (EC 5.4.99.9), encoded by WP_003697800.1.
- UDP-glucose + D-Galactose 1-phosphate <-> UDP-galactose + Glucose-1-phosphate in the cytosol. UDPglucose:alpha-D-galactose-1-phosphate uridylyltransferase (EC 2.7.7.12), encoded by WP_004563623.1.
- Dulcose + Protein N-pros-phosphohistidine <-> Galactitol 1-phosphate + Protein histidine in the cytosol. Protein-N(pai)-phosphohistidine:sugar N(pai)-phosphotransferase (EC 2.7.1.69), encoded by WP_003693133.1.
- N-Acetyl-D-galactosamine 6-phosphate + H2O <-> D-Galactosamine 6-phosphate + Acetate in the cytosol. N-Acetyl-D-galactosamine 6-phosphate amidohydrolase (EC 3.5.1.25), encoded by WP_003693236.1.
- Stachyose + H2O -> Galactose + Melitose in the cytosol. a-galactosidase (stachyose) (EC 3.2.1.22), encoded by WP_003692203.1 or WP_003692212.1.
- Melibiose + H2O <-> D-Glucose + Galactose in the cytosol. melibiose galactohydrolase (EC 3.2.1.22), encoded by WP_003692203.1 or WP_003692212.1.
- ATP + Galactose -> ADP + H+ + D-Galactose 1-phosphate in the cytosol. ATP:D-galactose 1-phosphotransferase (EC 2.7.1.6), encoded by WP_004563624.1.
- D-Galactose 1-phosphate + UTP -> PPi + UDP-galactose in the cytosol. UTP:alpha-D-galactose-1-phosphate uridylyltransferase (EC 2.7.7.10), encoded by WP_004563623.1.
- Melitose + H2O -> Sucrose + Galactose in the cytosol. Raffinose galactohydrolase (EC 3.2.1.22), encoded by WP_003692203.1 or WP_003692212.1.
- Sucrose + H2O -> D-Glucose + D-Fructose in the cytosol. sucrose glucohydrolase (EC 3.2.1.10, 3.2.1.20, 3.2.1.48), encoded by WP_003692318.1.
- H2O + Melitose -> D-Fructose + Melibiose in the cytosol. Raffinose fructohydrolase (EC 3.2.1.26), encoded by WP_003692333.1.
- Manninotriose + H2O -> Galactose + Melibiose in the cytosol. rxn03838 (EC 3.2.1.22), encoded by WP_003692203.1 or WP_003692212.1.